A KEGG organism pathway
Organism: Shigella sp. PIB (Prokaryotes > Bacteria > Enterobacteria > Shigella)
Derived from the reference map by orthology, which does not show that the pathway is active here.
Only part of this genome's gene assignments is listed here.

## Reaction sequence 1
1. L-Glutamate => L-Glutamyl-tRNA(Glu). tRNA(Glu) + L-Glutamate + ATP <=> L-Glutamyl-tRNA(Glu) + Diphosphate + AMP (R05578, EC 6.1.1.17). Catalysed by glutamyl-tRNA synthetase: gltX (LXH19_07065).
2. L-Glutamyl-tRNA(Glu) => (S)-4-Amino-5-oxopentanoate. L-Glutamyl-tRNA(Glu) + NADPH + H+ <=> (S)-4-Amino-5-oxopentanoate + tRNA(Glu) + NADP+ (R04109, EC 1.2.1.70). Catalysed by glutamyl-tRNA reductase: hemA (LXH19_12695).
3. (S)-4-Amino-5-oxopentanoate => 5-Aminolevulinate. 5-Aminolevulinate <=> (S)-4-Amino-5-oxopentanoate (R02272, EC 5.4.3.8). Catalysed by glutamate-1-semialdehyde 2,1-aminomutase: hemL (LXH19_18005).
4. 5-Aminolevulinate => Porphobilinogen. 2 5-Aminolevulinate <=> Porphobilinogen + 2 H2O (R00036, EC 4.2.1.24). Catalysed by porphobilinogen synthase: hemB (LXH19_16875).
5. Porphobilinogen => Hydroxymethylbilane. 4 Porphobilinogen + H2O <=> Hydroxymethylbilane + 4 Ammonia (R00084, EC 2.5.1.61). Catalysed by hydroxymethylbilane synthase: hemC (LXH19_21860).
6. Hydroxymethylbilane => Uroporphyrinogen III. Hydroxymethylbilane <=> Uroporphyrinogen III + H2O (R03165, EC 4.2.1.75). Catalysed by uroporphyrinogen-III synthase: hemD (LXH19_21865).
7. Uroporphyrinogen III => Coproporphyrinogen III. Uroporphyrinogen III <=> Coproporphyrinogen III + 4 CO2 (R03197, EC 4.1.1.37). Catalysed by uroporphyrinogen decarboxylase: hemE (LXH19_20860).
8. Coproporphyrinogen III => Protoporphyrinogen IX. Coproporphyrinogen III + Oxygen <=> Protoporphyrinogen IX + 2 CO2 + 2 H2O (R03220, EC 1.3.3.3). Catalysed by coproporphyrinogen III oxidase: hemF (LXH19_06890). Alternatively: Coproporphyrinogen III + 2 S-Adenosyl-L-methionine <=> Protoporphyrinogen IX + 2 CO2 + 2 L-Methionine + 2 5'-Deoxyadenosine (R06895, EC 1.3.98.3). Catalysed by oxygen-independent coproporphyrinogen III oxidase: hemN (LXH19_21540).
9. Protoporphyrinogen IX => Protoporphyrin. Protoporphyrinogen IX + 3 Quinone <=> Protoporphyrin + 3 Hydroquinone (R09489, EC 1.3.5.3). Catalysed by menaquinone-dependent protoporphyrinogen oxidase: hemG (LXH19_21625).
10. Protoporphyrin => Heme. Protoporphyrin + Fe2+ <=> Heme + 2 H+ (R00310, EC 4.98.1.1). Catalysed by protoporphyrin/coproporphyrin ferrochelatase: hemH (LXH19_16350).

## Reaction sequence 2
1. L-Glutamyl-tRNA(Glu) => (S)-4-Amino-5-oxopentanoate. Reaction R04109 (hemA), as in step 2 of reaction sequence 1.
2. (S)-4-Amino-5-oxopentanoate => 5-Aminolevulinate. Reaction R02272 (hemL), as in step 3 of reaction sequence 1.
3. 5-Aminolevulinate => Porphobilinogen. Reaction R00036 (hemB), as in step 4 of reaction sequence 1.
4. Porphobilinogen => Hydroxymethylbilane. Reaction R00084 (hemC), as in step 5 of reaction sequence 1.
5. Hydroxymethylbilane => Uroporphyrinogen III. Reaction R03165 (hemD), as in step 6 of reaction sequence 1.
6. Uroporphyrinogen III => Precorrin 2. 2 S-Adenosyl-L-methionine + Uroporphyrinogen III <=> 2 S-Adenosyl-L-homocysteine + Precorrin 2 (R03194, EC 2.1.1.107). Catalysed by uroporphyrin-III C-methyltransferase / precorrin-2 dehydrogenase / sirohydrochlorin ferrochelatase: cysG (LXH19_01905); uroporphyrin-III C-methyltransferase: hemX (LXH19_21870).
7. Precorrin 2 => Sirohydrochlorin. Precorrin 2 + NAD+ <=> Sirohydrochlorin + NADH + H+ (R03947, EC 1.3.1.76). Catalysed by uroporphyrin-III C-methyltransferase / precorrin-2 dehydrogenase / sirohydrochlorin ferrochelatase: cysG.
8. Sirohydrochlorin => Siroheme. Siroheme + 2 H+ <=> Fe2+ + Sirohydrochlorin (R02864, EC 4.99.1.4). Catalysed by uroporphyrin-III C-methyltransferase / precorrin-2 dehydrogenase / sirohydrochlorin ferrochelatase: cysG.

## Reaction sequence 3 (genes listed for only part of it)
1. Cob(II)yrinate a,c diamide => Adenosyl cobyrinate a,c diamide. 2 ATP + 2 Cob(II)yrinate a,c diamide + [Reduced NADPH---hemoprotein reductase] <=> 2 Triphosphate + 2 Adenosyl cobyrinate a,c diamide + [Oxidized NADPH---hemoprotein reductase] (R12184, EC 2.5.1.17). Catalysed by cob(I)alamin adenosyltransferase: cobO (LXH19_12360), cobO (LXH19_15290).
2. Adenosyl cobyrinate a,c diamide => Adenosyl cobyrinate hexaamide. Reaction R05225.
3. Adenosyl cobyrinate hexaamide => Adenosyl cobinamide. Reaction R07302.
4. Adenosyl cobinamide => Adenosyl cobinamide phosphate. Adenosyl cobinamide + ATP <=> Adenosyl cobinamide phosphate + ADP (R05221, EC 2.7.1.156). Catalysed by adenosylcobinamide kinase / adenosylcobinamide-phosphate guanylyltransferase: cobU (LXH19_09015). Alternatively: Adenosyl cobinamide + GTP <=> Adenosyl cobinamide phosphate + GDP (R06558, EC 2.7.1.156). Catalysed by adenosylcobinamide kinase / adenosylcobinamide-phosphate guanylyltransferase: cobU.
5. Adenosyl cobinamide phosphate => Adenosine-GDP-cobinamide. Adenosyl cobinamide phosphate + GTP <=> Adenosine-GDP-cobinamide + Diphosphate (R05222, EC 2.7.7.62). Catalysed by adenosylcobinamide kinase / adenosylcobinamide-phosphate guanylyltransferase: cobU.
6. New starting compound: Dimethylbenzimidazole => N1-(5-Phospho-alpha-D-ribosyl)-5,6-dimethylbenzimidazole. Nicotinate D-ribonucleotide + Dimethylbenzimidazole <=> Nicotinate + N1-(5-Phospho-alpha-D-ribosyl)-5,6-dimethylbenzimidazole + H+ (R04148, EC 2.4.2.21). Catalysed by nicotinate-nucleotide--dimethylbenzimidazole phosphoribosyltransferase: cobT (LXH19_09025).
7. N1-(5-Phospho-alpha-D-ribosyl)-5,6-dimethylbenzimidazole => alpha-Ribazole. Reaction R04594.
8. Adenosine-GDP-cobinamide + alpha-Ribazole => Cobamide coenzyme. Cobamide coenzyme + GMP <=> Adenosine-GDP-cobinamide + alpha-Ribazole (R05223, EC 2.7.8.26). Catalysed by adenosylcobinamide-GDP ribazoletransferase: cobS (LXH19_09020).

## Further reactions
Coproporphyrin III => Fe-coproporphyrin III. Fe-coproporphyrin III + 2 H+ <=> Coproporphyrin III + Fe2+ (R11329, EC 4.99.1.9). Catalysed by protoporphyrin/coproporphyrin ferrochelatase: hemH.
Cob(I)yrinate a,c diamide => Adenosyl cobyrinate a,c diamide. Cob(I)yrinate a,c diamide + ATP <=> Adenosyl cobyrinate a,c diamide + Triphosphate (R05220, EC 2.5.1.17). Catalysed by cob(I)alamin adenosyltransferase: cobO.
Uroporphyrinogen I => Coproporphyrinogen I. Uroporphyrinogen I <=> Coproporphyrinogen I + 4 CO2 (R04972, EC 4.1.1.37). Catalysed by uroporphyrinogen decarboxylase: hemE.
Fe2+ => Fe3+. Oxygen + 4 Fe2+ + 4 H+ <=> 4 Fe3+ + 2 H2O (R00078, EC 1.16.3.1). Catalysed by bacterioferritin: bfr (LXH19_02070).
Bilirubin beta-diglucuronide => D-Urobilinogen. Bilirubin beta-diglucuronide + 2 H2O + 3 Reduced acceptor <=> D-Urobilinogen + 2 D-Glucuronate + 3 Acceptor (R04979, EC 3.2.1.31). Catalysed by beta-glucuronidase: uidA (LXH19_10895).
Heme => Heme O. Heme + H2O + trans,trans-Farnesyl diphosphate <=> Heme O + Diphosphate (R07411, EC 2.5.1.141). Catalysed by heme o synthase: cyoE (LXH19_16585).
Cob(I)alamin => Cobamide coenzyme. ATP + Cob(I)alamin <=> Triphosphate + Cobamide coenzyme (R01492, EC 2.5.1.154, 2.5.1.17). Catalysed by ethanolamine utilization cobalamin adenosyltransferase: eutT (LXH19_06820); cob(I)alamin adenosyltransferase: cobO.
Cobinamide => Adenosyl cobinamide. ATP + Cobinamide <=> Triphosphate + Adenosyl cobinamide (R07268, EC 2.5.1.17). Catalysed by cob(I)alamin adenosyltransferase: cobO.

Name of this pathway: Porphyrin metabolism - Shigella sp. PIB
KEGG pathway shig00860
Class: Metabolism > Metabolism of cofactors and vitamins

Porphyrins are a group of chemical compounds with the backbone ring structure consisting of four linked pyrrole units. Metal complexes of porphyrins, as well as those of corrinoids with the one-carbon shorter ring structure, play important biological roles. They include iron-containing heme, magnesium-containing chlorophyll, nickel-containing coenzyme F430 and cobalt-containing cobamide (such as vitamin B12 coenzyme) as shown in this map.

## Modules complete in this genome
Heme biosynthesis, plants and bacteria, glutamate => heme (M00121)
Siroheme biosynthesis, glutamyl-tRNA => siroheme (M00846)
